SRR9206245.asm1 (Gibbons-Lab/2021_microbiome_course_data): Transport, solvent extrusion
Organism: an organism or community that the file does not name
16 reactions and 6 genes.
The model file names no subsystems; reactions are grouped by the subsystem or pathway that their identifiers have in BiGG, VMH, KEGG or MetaCyc, so a group may be only a fragment of its pathway.

- Ampicillin [cytosol] + H+ [periplasm] => Ampicillin [extracellular space] + H+ [cytosol]. Ampicilin  transport out via proton antiport TtgABC system  cytoplasmexternal, encoded by k141_33_304 or (k141_16_26 and k141_29_233 and k141_83_29).
- Ampicillin [periplasm] + H+ [periplasm] => Ampicillin [extracellular space] + H+ [cytosol]. Ampicilin  transport out via proton antiport TtgABC system  periplasmexternal, encoded by k141_33_304 or (k141_16_26 and k141_29_233 and k141_83_29).
- Chloramphenicol [cytosol] + H+ [periplasm] => Chloramphenicol [extracellular space] + H+ [cytosol]. Chloramphenicol extrusion, encoded by k141_33_304 or (k141_16_26 and k141_29_233 and k141_83_29).
- ATP [cytosol] + Chloramphenicol [cytosol] + H2O [cytosol] => ADP [cytosol] + Chloramphenicol [extracellular space] + H+ [cytosol] + Phosphate [cytosol]. Chloramphenicol extrusion via ABC system, encoded by k141_78_158.
- Formaldehyde [cytosol] + H+ [periplasm] => Formaldehyde [extracellular space] + H+ [cytosol]. Formaldehyde extrusion pump, encoded by k141_16_26 and k141_29_233 and k141_83_29.
- Formaldehyde [cytosol] + H+ [periplasm] => Formaldehyde [periplasm] + H+ [cytosol]. Formaldehyde extrusion  pp, encoded by k141_86_131.
- H+ [periplasm] + Indole [cytosol] => H+ [cytosol] + Indole [extracellular space]. Indole transport out via proton antiport  cytosolexternal, encoded by k141_33_304 or (k141_16_26 and k141_29_233 and k141_83_29).
- H+ [periplasm] + Indole [periplasm] => H+ [cytosol] + Indole [extracellular space]. Indole transport out via proton antiport  periplasmexternal, encoded by k141_33_304 or (k141_16_26 and k141_29_233 and k141_83_29).
- H+ [periplasm] + M-Xylene [cytosol] => H+ [cytosol] + M-Xylene [extracellular space]. M xylene  transport out via proton antiport  cytosolexternal, encoded by k141_33_304 or (k141_16_26 and k141_29_233 and k141_83_29).
- H+ [periplasm] + M-Xylene [periplasm] => H+ [cytosol] + M-Xylene [extracellular space]. M xylene transport out via proton antiport  periplasmexternal, encoded by k141_33_304 or (k141_16_26 and k141_29_233 and k141_83_29).
- ATP [cytosol] + H2O [cytosol] + Phenylethyl alcohol [cytosol] => ADP [cytosol] + H+ [cytosol] + Phenylethyl alcohol [extracellular space] + Phosphate [cytosol]. Phenylethanol extrusiont via ABC system, encoded by k141_78_158.
- H+ [periplasm] + P-methyltoluene [cytosol] => H+ [cytosol] + P-methyltoluene [extracellular space]. P xylene  transport out via proton antiport  cytosolexternal, encoded by k141_33_304 or (k141_16_26 and k141_29_233 and k141_83_29).
- H+ [periplasm] + P-methyltoluene [periplasm] => H+ [cytosol] + P-methyltoluene [extracellular space]. P xylene transport out via proton antiport  periplasmexternal, encoded by k141_33_304 or (k141_16_26 and k141_29_233 and k141_83_29).
- H+ [periplasm] + Toluene [cytosol] => H+ [cytosol] + Toluene [extracellular space]. Toluene  transport out via proton antiport  cytosolexternal, encoded by k141_33_304 or (k141_16_26 and k141_29_233 and k141_83_29).
- H+ [periplasm] + Toluene [periplasm] => H+ [cytosol] + Toluene [extracellular space]. Toluene transport out via proton antiport  periplasmexternal, encoded by k141_33_304 or (k141_16_26 and k141_29_233 and k141_83_29).
- H+ [periplasm] + Tetracycline [cytosol] => H+ [cytosol] + Tetracycline [extracellular space]. Tetracycline transport via TtgABC  system, encoded by k141_33_304 or (k141_16_26 and k141_29_233 and k141_83_29).